One subsystem of Gut microbiome atlas model msp_1156, a genome-scale metabolic model of Solobacterium moorei (metagenomic species pangenome msp_1156): 3 reactions.
The model file names no subsystems; reactions are grouped by the subsystem or pathway that their identifiers have in BiGG, VMH, KEGG or MetaCyc, so a group may be only a fragment of its pathway.

- H2O + 3-phosphoadenylylsulfate → Phosphate + H+ + APS in the cytosol. 3'-Phospho-5'-adenylyl sulfate 3'(2')-phosphohydrolase (EC 3.1.3.7), no gene assigned.
- H2O + O2 + Sulfite → H2O2 + Sulfate + H+ in the cytosol. Sulfite:oxygen oxidoreductase (EC 1.8.3.1), no gene assigned.
- Sulfite + Thiocyanate → HCN + H2S2O3 in the cytosol. thiosulfate:cyanide sulfurtranserase (EC 2.8.1.1), no gene assigned.

Subsystem: Sulfur metabolism